A KEGG organism pathway
Organism: Staphylococcus aureus subsp. aureus SA40 (CA-MRSA) (Prokaryotes > Bacteria > Bacilli > Staphylococcus)
Genes are placed on KEGG's reference pathway by orthology. The organism may not use every step.

## Reactions
- L-Selenocysteine => L-Alanine + Hydrogen selenide. L-Selenocysteine + Reduced acceptor <=> Hydrogen selenide + L-Alanine + Acceptor (R03599, EC 4.4.1.16). Catalysed by cysteine desulfurase / selenocysteine lyase: csdB (SA40_0783).
- L-Selenocysteine => L-Selenocystathionine. O-Phosphorylhomoserine + L-Selenocysteine <=> L-Selenocystathionine + Orthophosphate (R04944, EC 2.5.1.48). Catalysed by cystathionine gamma-synthase: SA40_0315.
- L-Selenocystathionine => Selenohomocysteine. L-Selenocystathionine + H2O <=> Selenohomocysteine + Ammonia + Pyruvate (R04941, EC 4.4.1.13). Catalysed by cysteine-S-conjugate beta-lyase: SA40_0314.
- Selenohomocysteine => L-Selenomethionine. Selenohomocysteine + 5-Methyltetrahydropteroyltri-L-glutamate <=> L-Selenomethionine + Tetrahydropteroyltri-L-glutamate (R09365, EC 2.1.1.13, 2.1.1.14). Catalysed by 5-methyltetrahydropteroyltriglutamate--homocysteine methyltransferase: metE (SA40_0312); methionine synthase / methylenetetrahydrofolate reductase (NADH): SA40_0313.
- L-Selenomethionine => Selenomethionyl-tRNA(Met). ATP + L-Selenomethionine + tRNA(Met) <=> AMP + Diphosphate + Selenomethionyl-tRNA(Met) (R04773, EC 6.1.1.10). Catalysed by methionyl-tRNA synthetase: metG (SA40_0428).
- L-Selenocysteine => L-Selenocystathionine. O-Succinyl-L-homoserine + L-Selenocysteine <=> L-Selenocystathionine + Succinate (R04946, EC 2.5.1.48). Catalysed by cystathionine gamma-synthase: SA40_0315.
- Selenite => Hydrogen selenide. Hydrogen selenide + 3 NADP+ + 3 H2O <=> Selenite + 3 NADPH + 5 H+ (R03596, EC 1.8.1.9). Catalysed by thioredoxin reductase (NADPH): trxB (SA40_0703).
- Methylselenic acid => Methaneselenol. 2 NADPH + 2 H+ + Methylselenic acid <=> 2 NADP+ + 2 H2O + Methaneselenol (R09372, EC 1.8.1.9). Catalysed by thioredoxin reductase (NADPH): trxB.

Name of this pathway: Selenocompound metabolism - Staphylococcus aureus subsp. aureus SA40 (CA-MRSA)
KEGG pathway saus00450
Class: Metabolism > Metabolism of other amino acids
